One subsystem of 1262742.0 (lanl/friendlyNets), a genome-scale metabolic model of Bacteroides sp. CAG:545: 6 reactions and 1 gene.
The model file names no subsystems; reactions are grouped by the subsystem or pathway that their identifiers have in BiGG, VMH, KEGG or MetaCyc, so a group may be only a fragment of its pathway.

1. Biotin:CoA ligase (AMP-forming), EC 6.2.1.11, 6.3.4.10, 6.3.4.11
   BIOT + ATP → PPi + Biotinyl-5-AMP  (cytosol)
   Genes: CCZ43958.1

2. Biotinyl-5'-AMP:apo-[carboxylase] ligase (AMP-forming), EC 6.3.4.10, 6.3.4.11, 6.3.4.15
   Biotinyl-5-AMP + Apo-[carboxylase] ⇌ Holo-[carboxylase] + AMP + H+  (cytosol)
   Genes: CCZ43958.1

3. pimelyl-[acyl-carrier protein] methyl ester hydrolase, EC 3.1.1.85
   O-[S-(6-methoxycarbonylhexanoyl)pantetheine-4'-phosphoryl]-L-serine(1-) residue + H2O → 7-Hydroxy-7-oxoheptanoyl-[acyl-carrier protein] + Methanol  (cytosol)

4. RXN-11484, EC 2.3.1.47
   L-Alanine + H+ + 7-Hydroxy-7-oxoheptanoyl-[acyl-carrier protein] → CO2 + 8-Amino-7-oxononanoate + ACP  (cytosol)

5. S-Adenosyl-L-methionine:8-amino-7-oxononanoate aminotransferase, EC 2.6.1.62
   8-Amino-7-oxononanoate + S-Adenosyl-L-methionine → 7-8-Diaminononanoate + S-Adenosyl-4-methylthio-2-oxobutanoate  (cytosol)

6. 7,8-Diaminononanoate:carbon-dioxide cyclo-ligase, EC 6.3.3.3
   ATP + CO2 + 7-8-Diaminononanoate → ADP + Phosphate + 3 H+ + Dethiobiotin  (cytosol)

Subsystem: Biotin metabolism